One subsystem of KBase model GCF_001005905.1, a genome-scale metabolic model of Salinicoccus halodurans: 58 reactions and 48 genes.
The model file names no subsystems; reactions are grouped by the subsystem or pathway that their identifiers have in BiGG, VMH, KEGG or MetaCyc, so a group may be only a fragment of its pathway.

- ATP + AMP + H+ <-> 2 ADP in the cytosol. ATP:AMP phosphotransferase (EC 2.7.4.3), encoded by AAT16_RS01395. KEGG R00127.
- H+ + 5'-Phosphoribosyl-4-carboxy-5-aminoimidazole -> CO2 + AIR in the cytosol. 1-(5-Phospho-D-ribosyl)-5-amino-4-imidazolecarboxylate carboxy-lyase (EC 4.1.1.21), encoded by (AAT16_RS05010 and AAT16_RS05005) or AAT16_RS05010 or AAT16_RS05005. KEGG R04209.
- ATP + 5'-Phosphoribosylformylglycinamidine <-> ADP + Phosphate + H+ + AIR in the cytosol. 2-(Formamido)-N1-(5-phosphoribosyl)acetamidine cyclo-ligase (ADP-forming) (EC 6.3.3.1), encoded by AAT16_RS05040. KEGG R04208.
- 5-Hydroxy-2-oxo-4-ureido-2,5-dihydro-1H-imidazole-5-carboxylate -> CO2 + (R)-Allantoin in the cytosol. rxn04457, no gene assigned. KEGG R06605.
- H2O + L-Glutamine + PRPP -> PPi + L-Glutamate + H+ + 5-Phosphoribosylamine in the cytosol. 5-phosphoribosylamine:diphosphate phospho-alpha-D-ribosyltransferase (glutamate-amidating) (EC 2.4.2.14), encoded by AAT16_RS05035. KEGG R01072.
- ATP + Glycine + 5-Phosphoribosylamine -> ADP + Phosphate + H+ + GAR in the cytosol. 5-Phospho-D-ribosylamine:glycine ligase (ADP-forming) (EC 6.3.4.13), encoded by AAT16_RS05055. KEGG R04144.
- 10-Formyltetrahydrofolate + GAR <-> H+ + Tetrahydrofolate + N-Formyl-GAR in the cytosol. 10-Formyltetrahydrofolate:5'-phosphoribosylglycinamide formyltransferase (EC 2.1.2.2), encoded by AAT16_RS05045. KEGG R04325.
- 10-Formyltetrahydrofolate + AICAR <-> Tetrahydrofolate + FAICAR in the cytosol. 10-Formyltetrahydrofolate:5'-phosphoribosyl-5-amino-4-imidazolecarboxamide formyltransferase (EC 2.1.2.3), encoded by AAT16_RS05050. KEGG R04560.
- H2O + IMP <-> FAICAR in the cytosol. IMP 1,2-hydrolase (decyclizing) (EC 2.1.2.3, 3.5.4.10), encoded by AAT16_RS05050. KEGG R01127.
- H2O + ATP + L-Glutamine + N-Formyl-GAR -> ADP + Phosphate + L-Glutamate + H+ + 5'-Phosphoribosylformylglycinamidine in the cytosol. 5'-Phosphoribosylformylglycinamide:L-glutamine amido-ligase (ADP-forming) (EC 6.3.5.3), encoded by AAT16_RS05020 and AAT16_RS05030 and AAT16_RS05025. KEGG R04463.
- ATP + GDP <-> ADP + GTP in the cytosol. ATP:GDP phosphotransferase (EC 2.7.4.6), encoded by AAT16_RS07435. KEGG R00330.
- H2O + AMP -> Phosphate + Adenosine in the cytosol. Adenosine 5'-monophosphate phosphohydrolase (EC 3.1.3.5), encoded by AAT16_RS10890 and AAT16_RS03620. KEGG R00183.
- H2O + Adenosine <-> D-Ribose + Adenine in the cytosol. Adenosine ribohydrolase (EC 3.2.2.1, 3.2.2.7, 3.2.2.8), encoded by AAT16_RS10000 and AAT16_RS06230. KEGG R01245.
- H2O + Xanthosine <-> D-Ribose + XAN in the cytosol. Xanthosine ribohydrolase (EC 3.2.2.1, 3.2.2.8), encoded by AAT16_RS10000 and AAT16_RS06230. KEGG R02143.
- H2O + Inosine <-> D-Ribose + HYXN in the cytosol. Inosine ribohydrolase (EC 3.2.2.1, 3.2.2.2, 3.2.2.8), encoded by AAT16_RS10000 and AAT16_RS06230. KEGG R01770.
- H2O + Guanosine <-> D-Ribose + Guanine in the cytosol. Guanosine ribohydrolase (EC 3.2.2.1, 3.2.2.8), encoded by AAT16_RS10000 and AAT16_RS06230. KEGG R01677.
- Phosphate + Guanosine <-> Guanine + Ribose 1-phosphate in the cytosol. guanosine:phosphate alpha-D-ribosyltransferase (EC 2.4.2.1, 2.4.2.15), encoded by AAT16_RS07650. KEGG R02147.
- PRPP + Guanine -> PPi + H+ + GMP in the cytosol. GMP:diphosphate 5-phospho-alpha-D-ribosyltransferase (EC 2.4.2.22, 2.4.2.7, 2.4.2.8), encoded by AAT16_RS13650. KEGG R01229.
- NADPH + 2 H+ + GMP -> NADP + NH3 + IMP in the cytosol. inosine-5'-phosphate:NADP+ oxidoreductase (aminating) (EC 1.6.6.8, 1.7.1.7), encoded by AAT16_RS00970. KEGG R01134.
- GTP + L-Aspartate + IMP -> Phosphate + GDP + 2 H+ + Adenylosuccinate in the cytosol. IMP:L-aspartate ligase (GDP-forming) (EC 6.3.4.4), encoded by AAT16_RS00265. KEGG R01135.
- Adenylosuccinate <-> AMP + Fumarate in the cytosol. N6-(1,2-dicarboxyethyl)AMP AMP-lyase (fumarate-forming) (EC 4.3.2.2), encoded by AAT16_RS10260. KEGG R01083.
- SAICAR <-> H+ + Fumarate + AICAR in the cytosol. 1-(5'-Phosphoribosyl)-5-amino-4-(N-succinocarboxamide)-imidazole AMP-lyase (EC 4.3.2.2), encoded by AAT16_RS10260. KEGG R04559.
- H2O + IMP -> Phosphate + Inosine in the cytosol. Inosine 5'-monophosphate phosphohydrolase (EC 3.1.3.5, 3.1.3.99), encoded by AAT16_RS10890 and AAT16_RS03620. KEGG R01126.
- Phosphate + Inosine <-> HYXN + Ribose 1-phosphate in the cytosol. inosine:phosphate alpha-D-ribosyltransferase (EC 2.4.2.1, 2.4.2.15), encoded by AAT16_RS07650. KEGG R01863.
- PRPP + HYXN -> PPi + H+ + IMP in the cytosol. IMP:diphosphate phospho-D-ribosyltransferase (EC 2.4.2.8), encoded by AAT16_RS13650. KEGG R01132.
- H2O + NAD + IMP <-> NADH + H+ + XMP in the cytosol. IMP:NAD+ oxidoreductase (EC 1.1.1.205), encoded by AAT16_RS00085. KEGG R01130.
- H2O + ATP + L-Glutamine + XMP -> PPi + AMP + L-Glutamate + 3 H+ + GMP in the cytosol. Xanthosine-5'-phosphate:L-glutamine amido-ligase (AMP-forming) (EC 6.3.5.2), encoded by AAT16_RS00080. KEGG R01231.
- H2O + GMP -> Phosphate + Guanosine in the cytosol. Guanosine 5'-monophosphate phosphohydrolase (EC 3.1.3.5), encoded by AAT16_RS10890 and AAT16_RS03620. KEGG R01227.
- ATP + H+ + GMP <-> ADP + GDP in the cytosol. ATP:GMP phosphotransferase (EC 2.7.4.8), encoded by AAT16_RS05560. KEGG R00332.
- H2O + XMP -> Phosphate + Xanthosine in the cytosol. Xanthosine 5'-phosphate phosphohydrolase (EC 3.1.3.5), encoded by AAT16_RS10890 and AAT16_RS03620. KEGG R02719.
- Phosphate + Xanthosine <-> XAN + Ribose 1-phosphate in the cytosol. Xanthosine:orthophosphate ribosyltransferase (EC 2.4.2.-, 2.4.2.1), encoded by AAT16_RS07650. KEGG R02297.
- PRPP + XAN -> PPi + H+ + XMP in the cytosol. XMP:pyrophosphate phosphoribosyltransferase (EC 2.4.2.22, 2.4.2.8), encoded by AAT16_RS13650 or AAT16_RS11185. KEGG R02142.
- Phosphate + Adenosine <-> Adenine + Ribose 1-phosphate in the cytosol. Adenosine:phosphate alpha-D-ribosyltransferase (EC 2.4.2.1), encoded by AAT16_RS07650. KEGG R01561.
- PRPP + Adenine -> PPi + AMP + H+ in the cytosol. AMP:diphosphate phospho-D-ribosyltransferase (EC 2.4.2.7, 2.4.2.8), encoded by AAT16_RS06395. KEGG R00190.
- Phosphate + Deoxyadenosine <-> Adenine + deoxyribose-1-phosphate in the cytosol. Deoxyadenosine:orthophosphate ribosyltransferase (EC 2.4.2.1), encoded by AAT16_RS07650. KEGG R02557.
- Phosphate + Deoxyguanosine <-> Guanine + deoxyribose-1-phosphate in the cytosol. Deoxyguanosine:orthophosphate ribosyltransferase (EC 2.4.2.1, 2.4.2.4), encoded by AAT16_RS07650. KEGG R01969.
- Phosphate + Deoxyinosine <-> HYXN + deoxyribose-1-phosphate in the cytosol. Deoxyinosine:orthophosphate ribosyltransferase (EC 2.4.2.1, 2.4.2.4), encoded by AAT16_RS07650. KEGG R02748.
- ATP + L-Aspartate + 5'-Phosphoribosyl-4-carboxy-5-aminoimidazole -> ADP + Phosphate + H+ + SAICAR in the cytosol. 1-(5-Phosphoribosyl)-5-amino-4-carboxyimidazole:L-aspartate ligase (ADP-forming) (EC 6.3.2.6), encoded by AAT16_RS05015 and AAT16_RS13925. KEGG R04591.
- ATP + IDP <-> ADP + ITP in the cytosol. ATP:IDP phosphotransferase (EC 2.7.4.6), encoded by AAT16_RS07435. KEGG R00722.
- H2O + ADPribose -> AMP + 2 H+ + ribose-5-phosphate in the cytosol. ADPribose ribophosphohydrolase (EC 3.6.1.-, 3.6.1.13, 3.6.1.21), encoded by AAT16_RS07290. KEGG R01054_C00117xC03736.
- ADP + trdrd -> H2O + dADP + trdox in the cytosol. 2'-Deoxyadenosine 5'-diphosphate:oxidized-thioredoxin 2'-oxidoreductase (EC 1.17.4.1), encoded by AAT16_RS02520 and AAT16_RS02510 and AAT16_RS02515. KEGG R02017.
- ATP + H+ + dAMP <-> ADP + dADP in the cytosol. ATP:dAMP phosphotransferase (EC 2.7.4.11, 2.7.4.3), encoded by AAT16_RS01395. KEGG R01547.
- ATP + dADP <-> ADP + dATP in the cytosol. ATP:dADP phosphotransferase (EC 2.7.4.6), encoded by AAT16_RS07435. KEGG R01137.
- ATP + Sulfate <-> PPi + APS in the cytosol. ATP:sulfate adenylyltransferase (EC 2.7.7.4), encoded by AAT16_RS00275. KEGG R00529.
- ATP + APS <-> ADP + 3-phosphoadenylylsulfate + H+ in the cytosol. ATP:adenylylsulfate 3'-phosphotransferase (EC 2.7.1.25), encoded by AAT16_RS00270. KEGG R00509.
- ATP + GTP <-> AMP + 2 H+ + Guanosine 5'-triphosphate,3'-diphosphate in the cytosol. ATP:GTP 3'-diphosphotransferase (EC 2.7.6.5), encoded by AAT16_RS06400 or AAT16_RS03460. KEGG R00429.
- ATP -> PPi + H+ + cAMP in the cytosol. ATP diphosphate-lyase (cyclizing; 3',5'-cyclic-AMP-forming) (EC 4.6.1.1), encoded by (AAT16_RS10925 and AAT16_RS03450) or (AAT16_RS10925 and AAT16_RS03450). KEGG R00089.
- H2O + 2 H+ + Urea -> CO2 + 2 NH3 in the cytosol. Urea amidohydrolase (EC 3.5.1.5), encoded by (AAT16_RS11245 and AAT16_RS11255 and AAT16_RS11250) or (AAT16_RS11225 and AAT16_RS11230 and AAT16_RS11240 and AAT16_RS11235). KEGG R00131.
- H2O + 2',3'-Cyclic AMP -> H+ + 3'-AMP in the cytosol. 2',3'-Cyclic AMP 3'-nucleotidohydrolase (EC 3.1.4.16), encoded by AAT16_RS10185. KEGG R03537.
- H2O + 2',3'-Cyclic GMP -> H+ + Gp in the cytosol. 2',3'-Cyclic GMP 3'-nucleotidohydrolase (EC 3.1.4.16), encoded by AAT16_RS10185. KEGG R05135.
- GDP + trdrd -> H2O + dGDP + trdox in the cytosol. 2'-Deoxyguanosine 5'-diphosphate:oxidized-thioredoxin 2'-oxidoreductase (EC 1.17.4.1), encoded by AAT16_RS02520 and AAT16_RS02510 and AAT16_RS02515. KEGG R02019.
- ATP + H+ + dGMP <-> ADP + dGDP in the cytosol. ATP:(d)GMP phosphotransferase (EC 2.7.4.12, 2.7.4.8), encoded by AAT16_RS05560. KEGG R02090.
- ATP + dGDP <-> ADP + dGTP in the cytosol. ATP:dGDP phosphotransferase (EC 2.7.4.6), encoded by AAT16_RS07435. KEGG R01857.
- H2O + dGTP <-> Deoxyguanosine + Triphosphate in the cytosol. dGTP triphosphohydrolase (EC 3.1.5.1), encoded by AAT16_RS13180. KEGG R01856.
- ATP + Deoxyguanosine <-> ADP + H+ + dGMP in the cytosol. ATP:deoxyguanosine 5'-phosphotransferase (EC 2.7.1.113), encoded by AAT16_RS01955. KEGG R01967.
- H2O + dGMP -> Phosphate + Deoxyguanosine in the cytosol. 2'-Deoxyguanosine 5'-monophosphate phosphohydrolase (EC 3.1.3.5), encoded by AAT16_RS10890 and AAT16_RS03620. KEGG R01968.
- ATP + Deoxyadenosine <-> ADP + H+ + dAMP in the cytosol. ATP:deoxyadenosine 5'-phosphotransferase (EC 2.7.1.76), encoded by AAT16_RS01955. KEGG R02089.
- H2O + dAMP -> Phosphate + Deoxyadenosine in the cytosol. 2'-Deoxyadenosine 5'-monophosphate phosphohydrolase (EC 3.1.3.5), encoded by AAT16_RS10890 and AAT16_RS03620. KEGG R02088.

Genes: AAT16_RS13650, AAT16_RS07650, AAT16_RS10260, AAT16_RS00270, AAT16_RS00970, AAT16_RS01395, AAT16_RS10890, AAT16_RS03620, AAT16_RS05010, AAT16_RS05005, AAT16_RS00080, AAT16_RS01955, AAT16_RS10000, AAT16_RS06230, AAT16_RS06395, AAT16_RS05035, AAT16_RS07435, AAT16_RS00265, AAT16_RS13180, AAT16_RS05560, AAT16_RS05015, AAT16_RS13925, AAT16_RS11185, AAT16_RS05050, AAT16_RS07290, AAT16_RS05055, AAT16_RS02520, AAT16_RS02510, AAT16_RS02515, AAT16_RS00275, AAT16_RS06400, AAT16_RS03460, AAT16_RS10925, AAT16_RS03450, AAT16_RS11245, AAT16_RS11255, AAT16_RS11250, AAT16_RS11225, AAT16_RS11230, AAT16_RS11240, AAT16_RS11235, AAT16_RS05040, AAT16_RS10185, AAT16_RS00085, AAT16_RS05020, AAT16_RS05030, AAT16_RS05025, AAT16_RS05045

Subsystem: Purine metabolism